D-Glutamine and D-glutamate metabolism in Loigolactobacillus backii
Subsystem of Lactobacillus backii strain TMW 1.1991 (Tjmoutinho/Lactobacillus), a genome-scale metabolic model of Loigolactobacillus backii. It holds 3 reactions and 3 genes.
The model file names no subsystems; reactions are grouped by the subsystem or pathway that their identifiers have in BiGG, VMH, KEGG or MetaCyc, so a group may be only a fragment of its pathway.

- L-Glutamate <-> D-Glutamate in the cytosol. glutamate racemase (EC 5.1.1.3), encoded by 375175_._21_._peg_._483 or 375175_._21_._peg_._1097.
- ATP + D-Glutamate + UDP-N-acetylmuramoyl-L-alanine -> ADP + Phosphate + H+ + UDP-N-acetylmuramoyl-L-alanyl-D-glutamate in the cytosol. UDP-N-acetylmuramoyl-L-alanine:D-glutamate ligase(ADP-forming) (EC 6.3.2.9), encoded by 375175_._21_._peg_._1108.
- ATP + L-Alanine + UDP-MurNAc -> ADP + Phosphate + H+ + UDP-N-acetylmuramoyl-L-alanine in the cytosol. UDP-N-acetylmuramate:L-alanine ligase (ADP-forming) (EC 6.3.2.8), no gene assigned.

Genes: 375175_._21_._peg_._1108, 375175_._21_._peg_._483, 375175_._21_._peg_._1097